One subsystem of AGORA2 Escherichia coli KTE192, a genome-scale metabolic model of Escherichia coli KTE192, version 2.01: 3 reactions and 5 genes.

1. 3alpha,7alpha,24-trihydroxy-5beta-cholestanoyl-CoA oxidoreductase (NAD)
   25(S)-trihydroxycoprostanoyl-CoA + NAD+ <-> 3a,7a-Dihydroxy-5b-24-oxocholestanoyl-CoA + H+ + NADH  (cytosol)
   Genes: A13U_RS00630 or A13U_RS08160

2. 11-Deoxycorticosterone ketol-isomerase
   11-deoxycorticosterone <-> 20-Hydroxy-3-oxopregn-4-en-21-al  (cytosol)
   Genes: A13U_RS06250 or WP_000724160.1

3. Steryl-Sulfatase, EC 3.1.6.2
   3beta-hydroxyandrost-5-en-17-one 3-sulfate(1-) + H2O -> 3beta-hydroxyandrost-5-en-17-one + H+ + sulfate  (cytosol)
   Genes: A13U_RS01530
   KEGG R03404; MetaNetX MNXR104605

Genes: A13U_RS00630, A13U_RS08160, A13U_RS06250, WP_000724160.1, A13U_RS01530

Subsystem: Steroid metabolism